C_beijerinckii_791 (DriesClose/Validation-PaRMMoSaHN): dimethylsulfoniopropanoate biosynthesis I (Wollastonia)
Organism: an organism or community that the file does not name
4 reactions and 5 genes.

- L-Methionine + S-Adenosyl-L-methionine ⇌ S-Adenosyl-homocysteine + S-Methyl-L-methionine in the cytosol. S-Adenosyl-L-methionine:L-methionine S-methyltransferase (EC 2.1.1.12), encoded by HFBJIN_20960.
- H2O + NAD + Betaine aldehyde → 2 H+ + NADH + BET in the cytosol. p-cumic alcohol:NAD+ oxidoreductase (EC 1.2.1.8), encoded by HFBJIN_04055 or HFBJIN_11770 or HFBJIN_13430 or HFBJIN_25270.
- H2O + NADP + Betaine aldehyde ⇌ 2 H+ + NADPH + BET in the cytosol. p-Cumic alcohol:NADP+ oxidoreductase (EC 1.2.1.8), encoded by HFBJIN_04055 or HFBJIN_11770 or HFBJIN_13430 or HFBJIN_25270.
- S-Adenosyl-L-methionine + Selenomethionine → S-Adenosyl-homocysteine + Se-Methylselenomethionine in the cytosol. S-Adenosyl-L-methionine:L-methionine S-methyltransferase (EC 2.1.1.12), encoded by HFBJIN_20960.

Genes: HFBJIN_20960, HFBJIN_04055, HFBJIN_11770, HFBJIN_13430, HFBJIN_25270